Helicobacter typhlonius ATCC BAA 367 (ModelSEED/AGORA2_models): Histidine metabolism
Organism: Helicobacter typhlonius
11 reactions and 11 genes.
The model file names no subsystems; reactions are grouped by the subsystem or pathway that their identifiers have in BiGG, VMH, KEGG or MetaCyc, so a group may be only a fragment of its pathway.

1. histidinol-phosphatase, EC 3.1.3.15
   H2O + L-Histidinol phosphate => L-Histidinol + phosphate  (cytoplasm)
   Genes: BN2458_RS04145

2. L-histidinol:NAD+ oxidoreductase
   L-Histidinol + NAD+ <=> H+ + L-Histidinal + NADH  (cytoplasm)
   Genes: hisD [BN2458_RS05300]

3. L-histidinal:NAD+ oxidoreductase
   H2O + L-Histidinal + NAD+ => 2 H+ + L-histidine + NADH  (cytoplasm)
   Genes: hisD [BN2458_RS05300]

4. iad[c] amidohydrolase, EC 3.5.1.4
   H2O + Indole-3-acetamide => indole-3-acetate + Ammonium  (cytoplasm)
   Genes: BN2458_RS07240 or BN2458_RS03795

5. Phosphoribosylpyrophosphate Synthetase, EC 2.7.6.1
   ATP + alpha-D-Ribose 5-phosphate <=> AMP + H+ + 5-Phospho-alpha-D-ribose 1-diphosphate  (cytoplasm)
   Genes: BN2458_RS06945

6. ATP phosphoribosyltransferase, EC 2.4.2.17
   ATP + 5-Phospho-alpha-D-ribose 1-diphosphate => Diphosphate + 1-(5-Phosphoribosyl)-ATP  (cytoplasm)
   Genes: hisG [BN2458_RS06495]

7. phosphoribosyl-ATP pyrophosphatase, EC 3.6.1.31
   H2O + 1-(5-Phosphoribosyl)-ATP => H+ + Diphosphate + 1-(5-Phosphoribosyl)-AMP  (cytoplasm)
   Genes: hisIE [BN2458_RS06660] and hisIE [BN2458_RS06660]

8. phosphoribosyl-AMP cyclohydrolase, EC 3.5.4.19
   H2O + 1-(5-Phosphoribosyl)-AMP => 1-(5-Phosphoribosyl)-5-[(5-phosphoribosylamino)methylideneamino]imidazole-4-carboxamide  (cytoplasm)
   Genes: hisIE [BN2458_RS06660] and hisIE [BN2458_RS06660]

9. 1-(5-phosphoribosyl)-5-[(5-phosphoribosylamino)methylideneamino)imidazole-4-carboxamide isomerase, EC 5.3.1.16
   1-(5-Phosphoribosyl)-5-[(5-phosphoribosylamino)methylideneamino]imidazole-4-carboxamide <=> 5-[(5-phospho-1-deoxyribulos-1-ylamino)methylideneamino]-1-(5-phosphoribosyl)imidazole-4-carboxamide  (cytoplasm)
   Genes: hisA [BN2458_RS01280]

10. Imidazole-glycerol-3-phosphate synthase, EC 2.4.2.-
   L-glutamine + 5-[(5-phospho-1-deoxyribulos-1-ylamino)methylideneamino]-1-(5-phosphoribosyl)imidazole-4-carboxamide => 5-Amino-1-(5-Phospho-D-ribosyl)imidazole-4-carboxamide + D-erythro-1-(Imidazol-4-yl)glycerol 3-phosphate + L-glutamate + H+  (cytoplasm)
   Genes: hisF [BN2458_RS09340] and hisH [BN2458_RS06880]

11. imidazoleglycerol-phosphate dehydratase, EC 4.2.1.19
   D-erythro-1-(Imidazol-4-yl)glycerol 3-phosphate => H2O + 3-(Imidazol-4-yl)-2-oxopropyl phosphate  (cytoplasm)
   Genes: hisB [BN2458_RS08885]